ec042 (PaulineGHG/aucomana): adenosylcobalamin biosynthesis from adenosylcobinamide-GDP I
Organism: an organism or community that the file does not name
3 reactions and 5 genes.

1. Nicotinate-nucleotide--dimethylbenzimidazole phosphoribosyltransferase (DMBPPRIBOSYLTRANS-RXN)
   β-nicotinate D-ribonucleotide + 5,6-dimethylbenzimidazole => α-ribazole 5'-phosphate + nicotinate + H+  (cytosol)
   Genes: (EC042_1191) or (EC042_2229) or (EC042_1190)

2. cobalamin synthase (COBALAMIN5PSYN-RXN)
   adenosylcobinamide-GDP + α-ribazole 5'-phosphate => adenosylcobalamin 5'-phosphate + GMP + H+  (cytosol)
   Genes: EC042_2230

3. alpha-ribazole phosphatase (RXN-8770)
   adenosylcobalamin 5'-phosphate + H2O => adenosylcobalamin + phosphate  (cytosol)
   Genes: EC042_0673